# Metabolic pathways - Syntrophotalea acetylenivorans (part 2 of 6)
KEGG pathway pef01100
Organism: Syntrophotalea acetylenivorans (Prokaryotes > Bacteria > Thermodesulfobacteriota > Syntrophotalea)
The steps and any description are KEGG's general ones. This genome's genes are matched to them by orthology.

[Siroheme biosynthesis, glutamyl-tRNA => siroheme (module M00846, complete in this genome)]
(7) Precorrin 2 <=> Sirohydrochlorin. Precorrin 2 + NAD+ <=> Sirohydrochlorin + NADH + H+ (R03947, EC 1.3.1.76). Catalysed by precorrin-2 dehydrogenase: A7E78_12065.
(8) Sirohydrochlorin <=> Siroheme. Siroheme + 2 H+ <=> Fe2+ + Sirohydrochlorin (R02864, EC 4.99.1.4). Catalysed by sirohydrochlorin ferrochelatase: A7E78_10975.

[Shikimate pathway, phosphoenolpyruvate + erythrose-4P => chorismate (module M00022, complete in this genome)]
(1) Phosphoenolpyruvate + D-Erythrose 4-phosphate <=> 2-Dehydro-3-deoxy-D-arabino-heptonate 7-phosphate. Phosphoenolpyruvate + D-Erythrose 4-phosphate + H2O <=> 2-Dehydro-3-deoxy-D-arabino-heptonate 7-phosphate + Orthophosphate (R01826, EC 2.5.1.54). Catalysed by 3-deoxy-7-phosphoheptulonate synthase: A7E78_12540; 3-deoxy-7-phosphoheptulonate synthase: A7E78_07160, A7E78_09175.
(2) 2-Dehydro-3-deoxy-D-arabino-heptonate 7-phosphate <=> 3-Dehydroquinate. 2-Dehydro-3-deoxy-D-arabino-heptonate 7-phosphate <=> 3-Dehydroquinate + Orthophosphate (R03083, EC 4.2.3.4). Catalysed by 3-dehydroquinate synthase: A7E78_14490.
(3) 3-Dehydroquinate <=> 3-Dehydroshikimate. 3-Dehydroquinate <=> 3-Dehydroshikimate + H2O (R03084, EC 4.2.1.10). Catalysed by 3-dehydroquinate dehydratase II: A7E78_14505.
(4) 3-Dehydroshikimate <=> Shikimate. Shikimate + NADP+ <=> 3-Dehydroshikimate + NADPH + H+ (R02413, EC 1.1.1.25). Catalysed by shikimate dehydrogenase: A7E78_14400.
(5) Shikimate <=> Shikimate 3-phosphate. ATP + Shikimate <=> ADP + Shikimate 3-phosphate (R02412, EC 2.7.1.71). Catalysed by shikimate kinase: A7E78_09830, A7E78_14485.
(6) Shikimate 3-phosphate <=> 5-O-(1-Carboxyvinyl)-3-phosphoshikimate. Phosphoenolpyruvate + Shikimate 3-phosphate <=> Orthophosphate + 5-O-(1-Carboxyvinyl)-3-phosphoshikimate (R03460, EC 2.5.1.19). Catalysed by 3-phosphoshikimate 1-carboxyvinyltransferase: A7E78_04275.
(7) 5-O-(1-Carboxyvinyl)-3-phosphoshikimate <=> Chorismate. 5-O-(1-Carboxyvinyl)-3-phosphoshikimate <=> Chorismate + Orthophosphate (R01714, EC 4.2.3.5). Catalysed by chorismate synthase: A7E78_14480.

[UDP-MurNAc biosynthesis, Fru-6P => UDP-MurNAc (module M00995, complete in this genome)]
(1) D-Fructose 6-phosphate <=> D-Glucosamine 6-phosphate. L-Glutamine + D-Fructose 6-phosphate <=> L-Glutamate + D-Glucosamine 6-phosphate (R00768, EC 2.6.1.16). Catalysed by glutamine---fructose-6-phosphate transaminase (isomerizing): A7E78_11715.
(2) D-Glucosamine 6-phosphate <=> alpha-D-Glucosamine 1-phosphate. alpha-D-Glucosamine 1-phosphate <=> D-Glucosamine 6-phosphate (R02060, EC 5.4.2.10). Catalysed by phosphoglucosamine mutase: A7E78_06035.
(3) alpha-D-Glucosamine 1-phosphate <=> N-Acetyl-alpha-D-glucosamine 1-phosphate. Acetyl-CoA + alpha-D-Glucosamine 1-phosphate <=> CoA + N-Acetyl-alpha-D-glucosamine 1-phosphate (R05332, EC 2.3.1.157). Catalysed by bifunctional UDP-N-acetylglucosamine pyrophosphorylase / glucosamine-1-phosphate N-acetyltransferase: A7E78_11710.
(4) N-Acetyl-alpha-D-glucosamine 1-phosphate <=> UDP-N-acetyl-alpha-D-glucosamine. UTP + N-Acetyl-alpha-D-glucosamine 1-phosphate <=> Diphosphate + UDP-N-acetyl-alpha-D-glucosamine (R00416, EC 2.7.7.23). Catalysed by bifunctional UDP-N-acetylglucosamine pyrophosphorylase / glucosamine-1-phosphate N-acetyltransferase: A7E78_11710.
(5) UDP-N-acetyl-alpha-D-glucosamine <=> UDP-N-acetyl-3-(1-carboxyvinyl)-D-glucosamine. Phosphoenolpyruvate + UDP-N-acetyl-alpha-D-glucosamine <=> UDP-N-acetyl-3-(1-carboxyvinyl)-D-glucosamine + Orthophosphate (R00660, EC 2.5.1.7). Catalysed by UDP-N-acetylglucosamine 1-carboxyvinyltransferase: A7E78_08250.
(6) UDP-N-acetyl-3-(1-carboxyvinyl)-D-glucosamine <=> UDP-N-acetylmuramate. UDP-N-acetylmuramate + NAD+ <=> UDP-N-acetyl-3-(1-carboxyvinyl)-D-glucosamine + NADH + H+ (R03191, EC 1.3.1.98). Catalysed by UDP-N-acetylmuramate dehydrogenase: A7E78_14190. Alternatively: UDP-N-acetylmuramate + NADP+ <=> UDP-N-acetyl-3-(1-carboxyvinyl)-D-glucosamine + NADPH + H+ (R03192, EC 1.3.1.98). Catalysed by UDP-N-acetylmuramate dehydrogenase: A7E78_14190.

[Tryptophan biosynthesis, chorismate => tryptophan (module M00023, complete in this genome)]
(1) Chorismate <=> Anthranilate. Chorismate + Ammonia <=> Anthranilate + Pyruvate + H2O (R00985, EC 4.1.3.27). Catalysed by anthranilate synthase component I: A7E78_07355; anthranilate synthase component II: A7E78_07350. Alternatively: Chorismate + L-Glutamine <=> Anthranilate + Pyruvate + L-Glutamate (R00986, EC 4.1.3.27). Catalysed by anthranilate synthase component I: A7E78_07355; anthranilate synthase component II: A7E78_07350.
(2) Anthranilate <=> N-(5-Phospho-D-ribosyl)anthranilate. N-(5-Phospho-D-ribosyl)anthranilate + Diphosphate <=> Anthranilate + 5-Phospho-alpha-D-ribose 1-diphosphate (R01073, EC 2.4.2.18). Catalysed by anthranilate phosphoribosyltransferase: A7E78_07345.
(3) N-(5-Phospho-D-ribosyl)anthranilate <=> 1-(2-Carboxyphenylamino)-1-deoxy-D-ribulose 5-phosphate (R03509, EC 5.3.1.24). Catalysed by phosphoribosylanthranilate isomerase: A7E78_07330.
(4) 1-(2-Carboxyphenylamino)-1-deoxy-D-ribulose 5-phosphate <=> Indoleglycerol phosphate. 1-(2-Carboxyphenylamino)-1-deoxy-D-ribulose 5-phosphate <=> Indoleglycerol phosphate + CO2 + H2O (R03508, EC 4.1.1.48). Catalysed by indole-3-glycerol phosphate synthase: A7E78_07340.
(5) Indoleglycerol phosphate <=> L-Tryptophan. L-Serine + Indoleglycerol phosphate <=> L-Tryptophan + D-Glyceraldehyde 3-phosphate + H2O (R02722, EC 4.2.1.20). Catalysed by tryptophan synthase alpha chain: A7E78_07310; tryptophan synthase beta chain: A7E78_07325; tryptophan synthase beta chain: A7E78_07335.

[Menaquinone biosynthesis, futalosine pathway (module M00930, complete in this genome)]
(1) Chorismate <=> 3-[(1-Carboxyvinyl)oxy]benzoate. Chorismate <=> 3-[(1-Carboxyvinyl)oxy]benzoate + H2O (R10666, EC 4.2.1.151). Catalysed by chorismate dehydratase: A7E78_14530.
(2) 3-[(1-Carboxyvinyl)oxy]benzoate <=> 6-Amino-6-deoxyfutalosine. S-Adenosyl-L-methionine + 3-[(1-Carboxyvinyl)oxy]benzoate + H2O <=> 6-Amino-6-deoxyfutalosine + L-Methionine + HCO3- (R10667, EC 2.5.1.120). Catalysed by aminodeoxyfutalosine synthase: A7E78_11905.
(3) 6-Amino-6-deoxyfutalosine <=> Futalosine. 6-Amino-6-deoxyfutalosine + H2O <=> Futalosine + Ammonia (R10695, EC 3.5.4.40). Catalysed by aminodeoxyfutalosine deaminase: A7E78_04065.
(4) Futalosine <=> Dehypoxanthine futalosine. Futalosine + H2O <=> Dehypoxanthine futalosine + Hypoxanthine (R08587, EC 3.2.2.26). Catalysed by futalosine hydrolase: A7E78_09160.
(5) Dehypoxanthine futalosine <=> Cyclic dehypoxanthine futalosine. Dehypoxanthine futalosine + S-Adenosyl-L-methionine <=> Cyclic dehypoxanthine futalosine + 5'-Deoxyadenosine + L-Methionine (R08588, EC 1.21.98.1). Catalysed by cyclic dehypoxanthinyl futalosine synthase: A7E78_11910.
(6) Cyclic dehypoxanthine futalosine <=> 1,4-Dihydroxy-6-naphthoate. Cyclic dehypoxanthine futalosine <=> 1,4-Dihydroxy-6-naphthoate + Glycerone (R08589, EC 4.1.99.29). Catalysed by 5,8-dihydroxy-2-naphthoate synthase: A7E78_09165.

[Ornithine biosynthesis, glutamate => ornithine (module M00028, complete in this genome)]
(1) L-Glutamate <=> N-Acetyl-L-glutamate. Acetyl-CoA + L-Glutamate <=> CoA + N-Acetyl-L-glutamate (R00259, EC 2.3.1.1). Catalysed by amino-acid N-acetyltransferase: A7E78_06675; glutamate N-acetyltransferase / amino-acid N-acetyltransferase: A7E78_06660.
(2) N-Acetyl-L-glutamate <=> N-Acetyl-L-glutamate 5-phosphate. ATP + N-Acetyl-L-glutamate <=> ADP + N-Acetyl-L-glutamate 5-phosphate (R02649, EC 2.7.2.8). Catalysed by acetylglutamate kinase: A7E78_13805.
(3) N-Acetyl-L-glutamate 5-phosphate <=> N-Acetyl-L-glutamate 5-semialdehyde. N-Acetyl-L-glutamate 5-semialdehyde + Orthophosphate + NADP+ <=> N-Acetyl-L-glutamate 5-phosphate + NADPH + H+ (R03443, EC 1.2.1.38). Catalysed by N-acetyl-gamma-glutamyl-phosphate reductase: A7E78_04845.
(4) N-Acetyl-L-glutamate 5-semialdehyde <=> N-Acetylornithine. N-Acetylornithine + 2-Oxoglutarate <=> N-Acetyl-L-glutamate 5-semialdehyde + L-Glutamate (R02283, EC 2.6.1.11). Catalysed by acetylornithine/N-succinyldiaminopimelate aminotransferase: A7E78_13800.
(5) N-Acetylornithine <=> L-Ornithine. N-Acetylornithine + L-Glutamate <=> L-Ornithine + N-Acetyl-L-glutamate (R02282, EC 2.3.1.35). Catalysed by glutamate N-acetyltransferase / amino-acid N-acetyltransferase: A7E78_06660.

[Guanine ribonucleotide biosynthesis, IMP => GDP,GTP (module M00050, complete in this genome)]
(1) IMP <=> Xanthosine 5'-phosphate. IMP + NAD+ + H2O <=> Xanthosine 5'-phosphate + NADH + H+ (R01130, EC 1.1.1.205). Catalysed by IMP dehydrogenase: A7E78_05210.
(2) Xanthosine 5'-phosphate <=> GMP. ATP + Xanthosine 5'-phosphate + Ammonia <=> AMP + Diphosphate + GMP (R01230, EC 6.3.5.2). Catalysed by GMP synthase (glutamine-hydrolysing): A7E78_05205, A7E78_07955. Alternatively: ATP + Xanthosine 5'-phosphate + L-Glutamine + H2O <=> AMP + Diphosphate + GMP + L-Glutamate (R01231, EC 6.3.5.2). Catalysed by GMP synthase (glutamine-hydrolysing): A7E78_05205, A7E78_07955.
(3) GMP <=> GDP. ATP + GMP <=> ADP + GDP (R00332, EC 2.7.4.8). Catalysed by guanylate kinase: A7E78_01620.
(4) GDP <=> GTP. ATP + GDP <=> ADP + GTP (R00330, EC 2.7.4.6). Catalysed by nucleoside-diphosphate kinase: A7E78_00580.

[Pyrimidine ribonucleotide biosynthesis, UMP => UDP/UTP,CDP/CTP (module M00052, complete in this genome)]
(1) UMP <=> UDP. ATP + UMP <=> ADP + UDP (R00158, EC 2.7.4.22). Catalysed by uridylate kinase: A7E78_04960.
(2) UDP <=> UTP. ATP + UDP <=> ADP + UTP (R00156, EC 2.7.4.6). Catalysed by nucleoside-diphosphate kinase: A7E78_00580.
(3) UTP <=> CTP. ATP + UTP + Ammonia <=> ADP + Orthophosphate + CTP (R00571, EC 6.3.4.2). Catalysed by CTP synthase: A7E78_01215. Alternatively: ATP + UTP + L-Glutamine + H2O <=> ADP + Orthophosphate + CTP + L-Glutamate (R00573, EC 6.3.4.2). Catalysed by CTP synthase: A7E78_01215.
(4) CTP <=> CDP. ATP + CDP <=> ADP + CTP (R00570, EC 2.7.4.6). Catalysed by nucleoside-diphosphate kinase: A7E78_00580.

[ADP-LDmanHep biosynthesis, sedoheptulose-7P => ADP-LDmanHep (module M00064, complete in this genome)]
(1) Sedoheptulose 7-phosphate <=> D-glycero-beta-D-manno-Heptose 7-phosphate (R05645, EC 5.3.1.28). Catalysed by D-sedoheptulose 7-phosphate isomerase: A7E78_01455, A7E78_12070.
(2) D-glycero-beta-D-manno-Heptose 7-phosphate <=> D-glycero-beta-D-manno-Heptose 1,7-bisphosphate. ATP + D-glycero-beta-D-manno-Heptose 7-phosphate <=> ADP + D-glycero-beta-D-manno-Heptose 1,7-bisphosphate (R05646, EC 2.7.1.167). Catalysed by D-beta-D-heptose 7-phosphate kinase / D-beta-D-heptose 1-phosphate adenosyltransferase: A7E78_01605.
(3) D-glycero-beta-D-manno-Heptose 1,7-bisphosphate <=> D-glycero-beta-D-manno-Heptose 1-phosphate. D-glycero-beta-D-manno-Heptose 1,7-bisphosphate + H2O <=> D-glycero-beta-D-manno-Heptose 1-phosphate + Orthophosphate (R05647, EC 3.1.3.82). Catalysed by D-glycero-D-manno-heptose 1,7-bisphosphate phosphatase: A7E78_01610.
(4) D-glycero-beta-D-manno-Heptose 1-phosphate <=> ADP-D-glycero-beta-D-manno-heptose. ATP + D-glycero-beta-D-manno-Heptose 1-phosphate <=> Diphosphate + ADP-D-glycero-beta-D-manno-heptose (R05644, EC 2.7.7.70). Catalysed by D-beta-D-heptose 7-phosphate kinase / D-beta-D-heptose 1-phosphate adenosyltransferase: A7E78_01605.
(5) ADP-D-glycero-beta-D-manno-heptose <=> ADP-L-glycero-beta-D-manno-heptose (R05176, EC 5.1.3.20). Catalysed by ADP-L-glycero-D-manno-heptose 6-epimerase: A7E78_10175.

[NAD biosynthesis, aspartate => quinolinate => NAD (module M00115, complete in this genome)]
(1) L-Aspartate <=> Iminoaspartate. L-Aspartate + Oxygen <=> Iminoaspartate + Hydrogen peroxide (R00481, EC 1.4.3.16). Catalysed by L-aspartate oxidase: A7E78_02620.
(2) Iminoaspartate <=> Quinolinate. Quinolinate + 2 H2O + Orthophosphate <=> Iminoaspartate + Glycerone phosphate (R04292, EC 2.5.1.72). Catalysed by quinolinate synthase: A7E78_10095, A7E78_12525.
(3) Quinolinate <=> Nicotinate D-ribonucleotide. Nicotinate D-ribonucleotide + Diphosphate + CO2 <=> Quinolinate + 5-Phospho-alpha-D-ribose 1-diphosphate (R03348, EC 2.4.2.19). Catalysed by nicotinate-nucleotide pyrophosphorylase (carboxylating): A7E78_01065.
(4) Nicotinate D-ribonucleotide <=> Deamino-NAD+. ATP + Nicotinate D-ribonucleotide <=> Diphosphate + Deamino-NAD+ (R03005, EC 2.7.7.18). Catalysed by nicotinate-nucleotide adenylyltransferase: A7E78_08040.
(5) Deamino-NAD+ <=> NAD+. ATP + Deamino-NAD+ + L-Glutamine + H2O <=> AMP + Diphosphate + NAD+ + L-Glutamate (R00257, EC 6.3.5.1). Catalysed by NAD+ synthase (glutamine-hydrolysing): A7E78_14110.

[Pantothenate biosynthesis, valine/L-aspartate => pantothenate (module M00119, complete in this genome)]
(1) L-Valine <=> 3-Methyl-2-oxobutanoic acid. Reaction R01214 (A7E78_06440, A7E78_08090), as in step 5 of module M00019.
(2) 3-Methyl-2-oxobutanoic acid <=> 2-Dehydropantoate. 5,10-Methylenetetrahydrofolate + 3-Methyl-2-oxobutanoic acid + H2O <=> Tetrahydrofolate + 2-Dehydropantoate (R01226, EC 2.1.2.11). Catalysed by 3-methyl-2-oxobutanoate hydroxymethyltransferase: A7E78_04080.
(3) 2-Dehydropantoate <=> (R)-Pantoate. (R)-Pantoate + NADP+ <=> 2-Dehydropantoate + NADPH + H+ (R02472, EC 1.1.1.169). Catalysed by 2-dehydropantoate 2-reductase: A7E78_10595.
(4) New starting compound: L-Aspartate <=> beta-Alanine. L-Aspartate <=> beta-Alanine + CO2 (R00489, EC 4.1.1.11). Catalysed by aspartate 1-decarboxylase: A7E78_04070.
(5) (R)-Pantoate + beta-Alanine <=> Pantothenate. ATP + (R)-Pantoate + beta-Alanine <=> AMP + Diphosphate + Pantothenate (R02473, EC 6.3.2.1). Catalysed by pantoate--beta-alanine ligase: A7E78_04075.

[Coenzyme A biosynthesis, pantothenate => CoA (module M00120, complete in this genome)]
(1) Pantothenate <=> D-4'-Phosphopantothenate. ATP + Pantothenate <=> ADP + D-4'-Phosphopantothenate (R03018, EC 2.7.1.33). Catalysed by type III pantothenate kinase: A7E78_01075.
(2) D-4'-Phosphopantothenate <=> (R)-4'-Phosphopantothenoyl-L-cysteine. CTP + D-4'-Phosphopantothenate + L-Cysteine <=> CMP + Diphosphate + (R)-4'-Phosphopantothenoyl-L-cysteine (R04231, EC 6.3.2.5). Catalysed by phosphopantothenoylcysteine decarboxylase / phosphopantothenate---cysteine ligase: A7E78_00635.
(3) (R)-4'-Phosphopantothenoyl-L-cysteine <=> Pantetheine 4'-phosphate. (R)-4'-Phosphopantothenoyl-L-cysteine <=> Pantetheine 4'-phosphate + CO2 (R03269, EC 4.1.1.36). Catalysed by phosphopantothenoylcysteine decarboxylase / phosphopantothenate---cysteine ligase: A7E78_00635.
(4) Pantetheine 4'-phosphate <=> Dephospho-CoA. ATP + Pantetheine 4'-phosphate <=> Diphosphate + Dephospho-CoA (R03035, EC 2.7.7.3). Catalysed by pantetheine-phosphate adenylyltransferase: A7E78_02190.
(5) Dephospho-CoA <=> CoA. ATP + Dephospho-CoA <=> ADP + CoA (R00130, EC 2.7.1.24). Catalysed by dephospho-CoA kinase: A7E78_07190.

[Biotin biosynthesis, pimeloyl-ACP/CoA => biotin (module M00123, complete in this genome)]
(1) Pimeloyl-[acyl-carrier protein] <=> 8-Amino-7-oxononanoate. Pimeloyl-[acyl-carrier protein] + L-Alanine <=> 8-Amino-7-oxononanoate + Acyl-carrier protein + CO2 (R10124, EC 2.3.1.47). Catalysed by 8-amino-7-oxononanoate synthase: A7E78_02760.
(2) New starting compound: Pimeloyl-CoA <=> 8-Amino-7-oxononanoate. Pimeloyl-CoA + L-Alanine <=> 8-Amino-7-oxononanoate + CoA + CO2 (R03210, EC 2.3.1.47). Catalysed by 8-amino-7-oxononanoate synthase: A7E78_02760.
(3) 8-Amino-7-oxononanoate <=> 7,8-Diaminononanoate. S-Adenosyl-L-methionine + 8-Amino-7-oxononanoate <=> S-Adenosyl-4-methylthio-2-oxobutanoate + 7,8-Diaminononanoate (R03231, EC 2.6.1.62). Catalysed by adenosylmethionine---8-amino-7-oxononanoate aminotransferase: A7E78_01935.
(4) 7,8-Diaminononanoate <=> Dethiobiotin. ATP + 7,8-Diaminononanoate + CO2 <=> ADP + Orthophosphate + Dethiobiotin (R03182, EC 6.3.3.3). Catalysed by dethiobiotin synthetase: A7E78_01930.
(5) Dethiobiotin <=> Biotin. Dethiobiotin + Sulfur donor + 2 S-Adenosyl-L-methionine + 2 e- + 2 H+ <=> Biotin + 2 L-Methionine + 2 5'-Deoxyadenosine (R01078, EC 2.8.1.6). Catalysed by biotin synthase: A7E78_01925, A7E78_02235, A7E78_03620.

[Molybdenum cofactor biosynthesis, GTP => molybdenum cofactor (module M00880, complete in this genome)]
(1) GTP <=> (8S)-3',8-Cyclo-7,8-dihydroguanosine 5'-triphosphate. GTP + S-Adenosyl-L-methionine + Reduced acceptor <=> (8S)-3',8-Cyclo-7,8-dihydroguanosine 5'-triphosphate + 5'-Deoxyadenosine + L-Methionine + Acceptor (R09394, EC 4.1.99.22). Catalysed by GTP 3',8-cyclase: A7E78_09620.
(2) (8S)-3',8-Cyclo-7,8-dihydroguanosine 5'-triphosphate <=> Precursor Z. (8S)-3',8-Cyclo-7,8-dihydroguanosine 5'-triphosphate + H2O <=> Precursor Z + Diphosphate (R11372, EC 4.6.1.17). Catalysed by cyclic pyranopterin monophosphate synthase: A7E78_09595.
(3) Precursor Z <=> Molybdopterin. Precursor Z + 2 Thiocarboxy-[sulfur-carrier protein] <=> Molybdopterin + 2 Sulfur-carrier protein (R09395, EC 2.8.1.12). Catalysed by molybdopterin synthase catalytic subunit: A7E78_08145.
(4) Molybdopterin <=> Adenylated molybdopterin. ATP + Molybdopterin <=> Diphosphate + Adenylated molybdopterin (R09726, EC 2.7.7.75). Catalysed by molybdopterin adenylyltransferase: A7E78_00440.
(5) Adenylated molybdopterin <=> Molybdoenzyme molybdenum cofactor. Adenylated molybdopterin + Molybdate <=> Molybdoenzyme molybdenum cofactor + AMP + H2O (R09735, EC 2.10.1.1). Catalysed by molybdopterin molybdotransferase: A7E78_00020, A7E78_10820.

[UDP-ManNAc3NAcA biosynthesis, UDP-GlcNAc => UDP-ManNAc3NAcA (module M01035, complete in this genome)]
(1) UDP-N-acetyl-alpha-D-glucosamine <=> UDP-N-acetyl-2-amino-2-deoxy-D-glucuronate. UDP-N-acetyl-alpha-D-glucosamine + 2 NAD+ + H2O <=> UDP-N-acetyl-2-amino-2-deoxy-D-glucuronate + 2 NADH + 2 H+ (R00421, EC 1.1.1.136). Catalysed by UDP-N-acetyl-D-glucosamine/UDP-N-acetyl-D-galactosamine dehydrogenase: A7E78_03870.
(2) UDP-N-acetyl-2-amino-2-deoxy-D-glucuronate <=> UDP-2-acetamido-2-deoxy-alpha-D-ribo-hex-3-uluronate. UDP-N-acetyl-2-amino-2-deoxy-D-glucuronate + NAD+ <=> UDP-2-acetamido-2-deoxy-alpha-D-ribo-hex-3-uluronate + NADH + H+ (R10140, EC 1.1.1.335). Catalysed by UDP-N-acetyl-2-amino-2-deoxyglucuronate dehydrogenase: A7E78_01465.
(3) UDP-2-acetamido-2-deoxy-alpha-D-ribo-hex-3-uluronate <=> UDP-2-acetamido-3-amino-2,3-dideoxy-alpha-D-glucuronate. UDP-2-acetamido-2-deoxy-alpha-D-ribo-hex-3-uluronate + L-Glutamate <=> UDP-2-acetamido-3-amino-2,3-dideoxy-alpha-D-glucuronate + 2-Oxoglutarate (R10141, EC 2.6.1.98). Catalysed by UDP-2-acetamido-2-deoxy-ribo-hexuluronate aminotransferase: A7E78_01475.
(4) UDP-2-acetamido-3-amino-2,3-dideoxy-alpha-D-glucuronate <=> UDP-2,3-diacetamido-2,3-dideoxy-alpha-D-glucuronate. Acetyl-CoA + UDP-2-acetamido-3-amino-2,3-dideoxy-alpha-D-glucuronate <=> CoA + UDP-2,3-diacetamido-2,3-dideoxy-alpha-D-glucuronate (R10100, EC 2.3.1.201). Catalysed by UDP-2-acetamido-3-amino-2,3-dideoxy-glucuronate N-acetyltransferase: A7E78_01470.
(5) UDP-2,3-diacetamido-2,3-dideoxy-alpha-D-glucuronate <=> UDP-2,3-diacetamido-2,3-dideoxy-alpha-D-mannuronate (R09600, EC 5.1.3.23). Catalysed by UDP-GlcNAc3NAcA epimerase: A7E78_01570.

[Adenine ribonucleotide biosynthesis, IMP => ADP,ATP (module M00049, complete in this genome)]
(1) IMP <=> N6-(1,2-Dicarboxyethyl)-AMP. GTP + IMP + L-Aspartate <=> GDP + Orthophosphate + N6-(1,2-Dicarboxyethyl)-AMP (R01135, EC 6.3.4.4). Catalysed by adenylosuccinate synthase: A7E78_09280.
(2) N6-(1,2-Dicarboxyethyl)-AMP <=> AMP. N6-(1,2-Dicarboxyethyl)-AMP <=> Fumarate + AMP (R01083, EC 4.3.2.2). Catalysed by adenylosuccinate lyase: A7E78_01955.
(3) AMP <=> ADP. ATP + AMP <=> 2 ADP (R00127, EC 2.7.4.3). Catalysed by adenylate kinase: A7E78_07395.
(4) ADP <=> ATP. ATP + NDP <=> ADP + Nucleoside triphosphate (R00331, EC 2.7.4.6). Catalysed by nucleoside-diphosphate kinase: A7E78_00580.

[CMP-KDO biosynthesis, ribulose-5P => CMP-KDO (module M00063, complete in this genome)]
(1) D-Ribulose 5-phosphate <=> D-Arabinose 5-phosphate. D-Arabinose 5-phosphate <=> D-Ribulose 5-phosphate (R01530, EC 5.3.1.13). Catalysed by arabinose-5-phosphate isomerase: A7E78_00095, A7E78_01225.
(2) D-Arabinose 5-phosphate <=> 3-Deoxy-D-manno-octulosonate 8-phosphate. 3-Deoxy-D-manno-octulosonate 8-phosphate + Orthophosphate <=> Phosphoenolpyruvate + D-Arabinose 5-phosphate + H2O (R03254, EC 2.5.1.55). Catalysed by 2-dehydro-3-deoxyphosphooctonate aldolase (KDO 8-P synthase): A7E78_01220.
(3) 3-Deoxy-D-manno-octulosonate 8-phosphate <=> 3-Deoxy-D-manno-octulosonate. 3-Deoxy-D-manno-octulosonate 8-phosphate + H2O <=> 3-Deoxy-D-manno-octulosonate + Orthophosphate (R03350, EC 3.1.3.45). Catalysed by 3-deoxy-D-manno-octulosonate 8-phosphate phosphatase (KDO 8-P phosphatase): A7E78_01230.
(4) 3-Deoxy-D-manno-octulosonate <=> CMP-3-deoxy-D-manno-octulosonate. CTP + 3-Deoxy-D-manno-octulosonate <=> Diphosphate + CMP-3-deoxy-D-manno-octulosonate (R03351, EC 2.7.7.38). Catalysed by 3-deoxy-manno-octulosonate cytidylyltransferase (CMP-KDO synthetase): A7E78_01210.

[Leucine biosynthesis, 2-oxoisovalerate => 2-oxoisocaproate (module M00432, complete in this genome)]
(1) 3-Methyl-2-oxobutanoic acid + Acetyl-CoA <=> alpha-Isopropylmalate. alpha-Isopropylmalate + CoA <=> Acetyl-CoA + 3-Methyl-2-oxobutanoic acid + H2O (R01213, EC 2.3.3.13). Catalysed by 2-isopropylmalate synthase: A7E78_04890, A7E78_06000.
(2) alpha-Isopropylmalate => (2R,3S)-3-Isopropylmalate. alpha-Isopropylmalate <=> 2-Isopropylmaleate + H2O (R03968, EC 4.2.1.33). Catalysed by 3-isopropylmalate/(R)-2-methylmalate dehydratase large subunit: A7E78_04885; 3-isopropylmalate/(R)-2-methylmalate dehydratase small subunit: A7E78_04880. Then: (2R,3S)-3-Isopropylmalate <=> 2-Isopropylmaleate + H2O (R04001, EC 4.2.1.33). Catalysed by 3-isopropylmalate/(R)-2-methylmalate dehydratase large subunit: A7E78_04885; 3-isopropylmalate/(R)-2-methylmalate dehydratase small subunit: A7E78_04880.
(3) (2R,3S)-3-Isopropylmalate <=> 4-Methyl-2-oxopentanoate. (2R,3S)-3-Isopropylmalate + NAD+ <=> (2S)-2-Isopropyl-3-oxosuccinate + NADH + H+ (R04426, EC 1.1.1.85). Catalysed by 3-isopropylmalate dehydrogenase: A7E78_04875. Then: 4-Methyl-2-oxopentanoate + CO2 <=> (2S)-2-Isopropyl-3-oxosuccinate (R01652). Non-enzymatic.

[Fatty acid biosynthesis, initiation (module M00082, complete in this genome)]
(1) Acetyl-CoA <=> Malonyl-CoA. ATP + Acetyl-CoA + HCO3- <=> ADP + Orthophosphate + Malonyl-CoA (R00742, EC 6.4.1.2). Catalysed by acetyl-CoA carboxylase, biotin carboxylase subunit: A7E78_14520; acetyl-CoA carboxylase carboxyl transferase subunit alpha: A7E78_05180; acetyl-CoA carboxylase carboxyl transferase subunit beta: A7E78_07305; acetyl-CoA carboxylase biotin carboxyl carrier protein: A7E78_14515.
(2) Malonyl-CoA <=> Malonyl-[acyl-carrier protein]. Malonyl-CoA + Acyl-carrier protein <=> CoA + Malonyl-[acyl-carrier protein] (R01626, EC 2.3.1.39). Catalysed by [acyl-carrier-protein] S-malonyltransferase: A7E78_01830.
(3) From the substrate of step 1: Acetyl-CoA <=> Acetyl-[acyl-carrier protein]. Reaction R01624. No gene is listed for this step.
(4) Acetyl-[acyl-carrier protein] + Malonyl-[acyl-carrier protein] <=> Acetoacetyl-[acp]. Reaction R04355 (A7E78_01845), as in step 1 of module M00083.
Alternative to steps 3-4: Acetyl-CoA + Malonyl-[acyl-carrier protein] <=> Acetoacetyl-[acp]. Acetyl-CoA + Malonyl-[acyl-carrier protein] <=> Acetoacetyl-[acp] + CoA + CO2 (R10707, EC 2.3.1.180). Catalysed by 3-oxoacyl-[acyl-carrier-protein] synthase III: A7E78_01825, A7E78_09055.

[Pyruvate oxidation, pyruvate => acetyl-CoA (module M00307, complete in this genome)]
(1) Pyruvate + Thiamin diphosphate => 2-(alpha-Hydroxyethyl)thiamine diphosphate. Pyruvate + Thiamin diphosphate <=> 2-(alpha-Hydroxyethyl)thiamine diphosphate + CO2 (R00014, EC 2.2.1.6). Catalysed by acetolactate synthase I/II/III large subunit: A7E78_04915; acetolactate synthase I/III small subunit: A7E78_04910.
(2) 2-(alpha-Hydroxyethyl)thiamine diphosphate + Enzyme N6-(lipoyl)lysine => [Dihydrolipoyllysine-residue acetyltransferase] S-acetyldihydrolipoyllysine + Thiamin diphosphate. Reaction R03270. No gene is listed for this step.
(3) [Dihydrolipoyllysine-residue acetyltransferase] S-acetyldihydrolipoyllysine => Acetyl-CoA + Enzyme N6-(dihydrolipoyl)lysine. Reaction R02569. No gene is listed for this step.
Alternative to steps 1-3: Pyruvate <=> Acetyl-CoA. Pyruvate + CoA + NAD+ <=> Acetyl-CoA + CO2 + NADH + H+ (R00209, EC 1.2.1.104). Catalysed by dihydrolipoyl dehydrogenase: A7E78_06010. Alternatively: 2 Reduced ferredoxin + Acetyl-CoA + CO2 + 2 H+ <=> 2 Oxidized ferredoxin + Pyruvate + CoA (R01196, EC 1.2.7.1, 1.2.7.11). Catalysed by 2-oxoglutarate/2-oxoacid ferredoxin oxidoreductase subunit alpha: A7E78_03160, A7E78_05920; 2-oxoglutarate/2-oxoacid ferredoxin oxidoreductase subunit beta: A7E78_03155, A7E78_05925; pyruvate-ferredoxin/flavodoxin oxidoreductase: A7E78_08550. Alternatively: Pyruvate + CoA + Oxidized flavodoxin <=> Acetyl-CoA + CO2 + Reduced flavodoxin (R10866, EC 1.2.8.1). Catalysed by pyruvate-ferredoxin/flavodoxin oxidoreductase: A7E78_08550.
(4) Enzyme N6-(dihydrolipoyl)lysine <=> Enzyme N6-(lipoyl)lysine. Reaction R07618 (A7E78_06010), as in step 6 of module M00009.

[dTDP-L-Rha biosynthesis, Glc-1P => dTDP-L-Rha (module M00793, complete in this genome)]
(1) D-Glucose 1-phosphate <=> dTDP-glucose. dTTP + D-Glucose 1-phosphate <=> Diphosphate + dTDP-glucose (R02328, EC 2.7.7.24). Catalysed by glucose-1-phosphate thymidylyltransferase: A7E78_00355, A7E78_01440, A7E78_10765.
(2) dTDP-glucose <=> dTDP-4-oxo-6-deoxy-D-glucose. dTDP-glucose <=> dTDP-4-oxo-6-deoxy-D-glucose + H2O (R06513, EC 4.2.1.46). Catalysed by dTDP-glucose 4,6-dehydratase: A7E78_00350, A7E78_01430.
(3) dTDP-4-oxo-6-deoxy-D-glucose <=> dTDP-4-dehydro-beta-L-rhamnose (R06514, EC 5.1.3.13). Catalysed by dTDP-4-dehydrorhamnose 3,5-epimerase: A7E78_00360, A7E78_01445.
(4) dTDP-4-dehydro-beta-L-rhamnose <=> dTDP-L-rhamnose. dTDP-L-rhamnose + NADP+ <=> dTDP-4-dehydro-beta-L-rhamnose + NADPH + H+ (R02777, EC 1.1.1.133). Catalysed by dTDP-4-dehydrorhamnose reductase: A7E78_01435.

[Lipoic acid biosynthesis, plants and bacteria, octanoyl-ACP => dihydrolipoyl-E2/H (module M00881, complete in this genome)]
(1) Octanoyl-[acp] <=> [Lipoyl-carrier protein E2]-N6-octanoyl-L-lysine. Octanoyl-[acp] + Lipoyl-carrier protein E2 <=> [Lipoyl-carrier protein E2]-N6-octanoyl-L-lysine + Acyl-carrier protein (R12427, EC 2.3.1.181). Catalysed by lipoyl(octanoyl) transferase: A7E78_08640.
(2) [Lipoyl-carrier protein E2]-N6-octanoyl-L-lysine <=> Enzyme N6-(dihydrolipoyl)lysine. [Lipoyl-carrier protein E2]-N6-octanoyl-L-lysine + [Fe-S] cluster scaffold protein carrying a [4Fe-4S]2+ cluster + 2 S-Adenosyl-L-methionine + 2 Reduced [2Fe-2S] ferredoxin + 8 H+ <=> Enzyme N6-(dihydrolipoyl)lysine + [Fe-S] cluster scaffold protein + 2 Hydrogen sulfide + 4 Fe2+ + 2 L-Methionine + 2 5'-Deoxyadenosine + 2 Oxidized [2Fe-2S] ferredoxin (R12423, EC 2.8.1.8). Catalysed by lipoyl synthase: A7E78_12330.
(3) From the substrate of step 1: Octanoyl-[acp] <=> [Glycine cleavage system H]-N6-octanoyl-L-lysine. Octanoyl-[acp] + Glycine cleavage system H <=> [Glycine cleavage system H]-N6-octanoyl-L-lysine + Acyl-carrier protein (R12428, EC 2.3.1.181). Catalysed by lipoyl(octanoyl) transferase: A7E78_08640.
(4) [Glycine cleavage system H]-N6-octanoyl-L-lysine <=> Dihydrolipoylprotein. [Glycine cleavage system H]-N6-octanoyl-L-lysine + [Fe-S] cluster scaffold protein carrying a [4Fe-4S]2+ cluster + 2 S-Adenosyl-L-methionine + 2 Reduced [2Fe-2S] ferredoxin + 8 H+ <=> Dihydrolipoylprotein + [Fe-S] cluster scaffold protein + 2 Hydrogen sulfide + 4 Fe2+ + 2 L-Methionine + 2 5'-Deoxyadenosine + 2 Oxidized [2Fe-2S] ferredoxin (R12424, EC 2.8.1.8). Catalysed by lipoyl synthase: A7E78_12330.

[Proline biosynthesis, glutamate => proline (module M00015, complete in this genome)]
(1) L-Glutamate <=> L-Glutamyl 5-phosphate. ATP + L-Glutamate <=> ADP + L-Glutamyl 5-phosphate (R00239, EC 2.7.2.11). Catalysed by glutamate 5-kinase: A7E78_08050.
(2) L-Glutamyl 5-phosphate <=> L-Glutamate 5-semialdehyde. L-Glutamate 5-semialdehyde + Orthophosphate + NADP+ <=> L-Glutamyl 5-phosphate + NADPH + H+ (R03313, EC 1.2.1.41). Catalysed by glutamate-5-semialdehyde dehydrogenase: A7E78_08045.
(3) L-Glutamate 5-semialdehyde <=> (S)-1-Pyrroline-5-carboxylate. L-Glutamate 5-semialdehyde <=> (S)-1-Pyrroline-5-carboxylate + H2O (R03314). Non-enzymatic.
(4) (S)-1-Pyrroline-5-carboxylate <=> L-Proline. L-Proline + NADP+ <=> (S)-1-Pyrroline-5-carboxylate + NADPH + H+ (R01251, EC 1.5.1.2). Catalysed by pyrroline-5-carboxylate reductase: A7E78_08430.

[Phosphatidylethanolamine (PE) biosynthesis, PA => PS => PE (module M00093, complete in this genome)]
(1) Phosphatidate <=> CDP-diacylglycerol. CTP + Phosphatidate <=> Diphosphate + CDP-diacylglycerol (R01799, EC 2.7.7.41). Catalysed by phosphatidate cytidylyltransferase: A7E78_04945.
(2) CDP-diacylglycerol <=> Phosphatidylserine. CDP-diacylglycerol + L-Serine <=> CMP + Phosphatidylserine (R01800, EC 2.7.8.8). Catalysed by CDP-diacylglycerol---serine O-phosphatidyltransferase: A7E78_04895.
(3) Phosphatidylserine <=> Phosphatidylethanolamine. Phosphatidylserine <=> Phosphatidylethanolamine + CO2 (R02055, EC 4.1.1.65). Catalysed by phosphatidylserine decarboxylase: A7E78_04900, A7E78_13035.

[Arginine biosynthesis, ornithine => arginine (module M00844, complete in this genome)]
(1) Carbamoyl phosphate + L-Ornithine <=> L-Citrulline. Carbamoyl phosphate + L-Ornithine <=> Orthophosphate + L-Citrulline (R01398, EC 2.1.3.3). Catalysed by ornithine carbamoyltransferase: A7E78_13795.
(2) L-Citrulline + L-Aspartate <=> N-(L-Arginino)succinate. ATP + L-Citrulline + L-Aspartate <=> AMP + Diphosphate + N-(L-Arginino)succinate (R01954, EC 6.3.4.5). Catalysed by argininosuccinate synthase: A7E78_13785.
(3) N-(L-Arginino)succinate <=> L-Arginine + Fumarate. N-(L-Arginino)succinate <=> Fumarate + L-Arginine (R01086, EC 4.3.2.1). Catalysed by argininosuccinate lyase: A7E78_13780.

[GDP-Man biosynthesis, Fru-6P => GDP-Man (module M01000, complete in this genome)]
(1) D-Fructose 6-phosphate <=> D-Mannose 6-phosphate. D-Mannose 6-phosphate <=> D-Fructose 6-phosphate (R00772, EC 5.3.1.8). Catalysed by mannose-1-phosphate guanylyltransferase / mannose-6-phosphate isomerase: A7E78_00390.
(2) D-Mannose 6-phosphate <=> D-Mannose 1-phosphate (R01818, EC 5.4.2.8). Catalysed by mannose-1-phosphate guanylyltransferase / phosphomannomutase: A7E78_12465.
(3) D-Mannose 1-phosphate <=> GDP-mannose. GTP + D-Mannose 1-phosphate <=> Diphosphate + GDP-mannose (R00885, EC 2.7.7.13). Catalysed by mannose-1-phosphate guanylyltransferase / mannose-6-phosphate isomerase: A7E78_00390; mannose-1-phosphate guanylyltransferase / phosphomannomutase: A7E78_12465.

[Cysteine biosynthesis, serine => cysteine (module M00021, complete in this genome)]
(1) L-Serine <=> O-Acetyl-L-serine. L-Serine + Acetyl-CoA <=> O-Acetyl-L-serine + CoA (R00586, EC 2.3.1.30). Catalysed by serine O-acetyltransferase: A7E78_04150.
(2) O-Acetyl-L-serine + Hydrogen sulfide <=> L-Cysteine. O-Acetyl-L-serine + Hydrogen sulfide <=> L-Cysteine + Acetate (R00897, EC 2.5.1.47). Catalysed by cysteine synthase: A7E78_03600, A7E78_04420, A7E78_13750.

[Phosphate acetyltransferase-acetate kinase pathway, acetyl-CoA => acetate (module M00579, complete in this genome)]
(1) Acetyl-CoA <=> Acetyl phosphate. Acetyl-CoA + Orthophosphate <=> CoA + Acetyl phosphate (R00230, EC 2.3.1.8). Catalysed by phosphate acetyltransferase: A7E78_13225; putative phosphotransacetylase: A7E78_13585.
(2) Acetyl phosphate <=> Acetate. ATP + Acetate <=> ADP + Acetyl phosphate (R00315, EC 2.7.2.1). Catalysed by acetate kinase: A7E78_13210.

[CAM (Crassulacean acid metabolism), light (module M00169, complete in this genome)]
(1) (S)-Malate <=> Pyruvate + CO2. (S)-Malate + NADP+ <=> Pyruvate + CO2 + NADPH + H+ (R00216, EC 1.1.1.40). Catalysed by malate dehydrogenase (oxaloacetate-decarboxylating)(NADP+): A7E78_14250.
(2) Pyruvate <=> Phosphoenolpyruvate. ATP + Pyruvate + Orthophosphate <=> AMP + Phosphoenolpyruvate + Diphosphate (R00206, EC 2.7.9.1). Catalysed by pyruvate, orthophosphate dikinase: A7E78_08675.

[UDP-GlcA/GalA biosynthesis, UDP-Glc => UDP-GlcA => UDP-GalA (module M00999, complete in this genome)]
(1) UDP-glucose <=> UDP-glucuronate. UDP-glucose + H2O + 2 NAD+ <=> UDP-glucuronate + 2 NADH + 2 H+ (R00286, EC 1.1.1.22). Catalysed by UDPglucose 6-dehydrogenase: A7E78_03880.
(2) UDP-glucuronate <=> UDP-D-galacturonate (R01385, EC 5.1.3.6). Catalysed by UDP-glucuronate 4-epimerase: A7E78_03875.

[Reductive citrate cycle (Arnon-Buchanan cycle) (module M00173, partly present)]
(1) Acetyl-CoA <=> Pyruvate. Reaction R01196 (A7E78_03160, A7E78_05920, A7E78_03155, A7E78_05925, A7E78_08550), as in the alternative to steps 1-3 of module M00307. Alternatively: Reaction R10866 (A7E78_08550), as in the alternative to steps 1-3 of module M00307.
(2) Pyruvate <=> Phosphoenolpyruvate. Reaction R00206 (A7E78_08675), as in step 2 of module M00169.
(3) Phosphoenolpyruvate <=> Oxaloacetate. Orthophosphate + Oxaloacetate <=> H2O + Phosphoenolpyruvate + CO2 (R00345, EC 4.1.1.31). Catalysed by phosphoenolpyruvate carboxylase: A7E78_12420.
